Lactobacillus plantarum strain FlyG11.1.6 (Tjmoutinho/Lactobacillus): Glycolysis / Gluconeogenesis
Organism: Lactiplantibacillus plantarum
22 reactions and 47 genes.
The model file names no subsystems; reactions are grouped by the subsystem or pathway that their identifiers have in BiGG, VMH, KEGG or MetaCyc, so a group may be only a fragment of its pathway.

1. ATP:oxaloacetate carboxy-lyase (transphosphorylating;phosphoenolpyruvate-forming) (rxn00247_c), EC 4.1.1.49
   ATP + Oxaloacetate -> ADP + CO2 + Phosphoenolpyruvate  (cytosol)
   Genes: 1590_._613_._peg_._1225

2. ITP:oxaloacetate carboxy-lyase (adding ITP; phosphoenolpyruvate-forming) (rxn00519_c), EC 4.1.1.32
   Oxaloacetate + ITP <-> CO2 + Phosphoenolpyruvate + IDP  (cytosol)
   Genes: 1590_._613_._peg_._419

3. ATP:pyruvate 2-O-phosphotransferase (rxn00148_c), EC 2.7.1.40
   ATP + Pyruvate <-> ADP + Phosphoenolpyruvate + H+  (cytosol)
   Genes: 1590_._613_._peg_._2526 or 1590_._613_._peg_._2527

4. 2-phospho-D-glycerate hydro-lyase (phosphoenolpyruvate-forming) (rxn00459_c), EC 4.2.1.11
   2-Phospho-D-glycerate <-> H2O + Phosphoenolpyruvate  (cytosol)
   Genes: 1590_._613_._peg_._2551 or 1590_._613_._peg_._573 or 1590_._613_._peg_._617

5. Salicin 6-phosphate glucohydrolase (rxn03482_c), EC 3.2.1.86
   H2O + Salicin-6P -> beta-D-Glucose 6-phosphate + Saligenin  (cytosol)
   Genes: (1590_._613_._peg_._1028 or 1590_._613_._peg_._1365 or 1590_._613_._peg_._1970 or 1590_._613_._peg_._3076 or 1590_._613_._peg_._3077 or 1590_._613_._peg_._3385 or 1590_._613_._peg_._61 or 1590_._613_._peg_._62 or 1590_._613_._peg_._63 or 1590_._613_._peg_._76) or (1590_._613_._peg_._1028 or 1590_._613_._peg_._1365 or 1590_._613_._peg_._1970 or 1590_._613_._peg_._3076 or 1590_._613_._peg_._3077 or 1590_._613_._peg_._3385 or 1590_._613_._peg_._61 or 1590_._613_._peg_._62 or 1590_._613_._peg_._63 or 1590_._613_._peg_._76)

6. beta-D-Glucose 6-phosphate ketol-isomerase (rxn02380_c), EC 5.3.1.9
   beta-D-Glucose 6-phosphate <-> D-fructose-6-phosphate  (cytosol)
   Genes: 1590_._613_._peg_._838 or 1590_._613_._peg_._839

7. ATP:beta-D-glucose 6-phosphotransferase (rxn01169_c), EC 2.7.1.1, 2.7.1.2
   ATP + beta-D-Glucose <-> ADP + H+ + beta-D-Glucose 6-phosphate  (cytosol)
   Genes: 1590_._613_._peg_._459

8. alpha-D-Glucose 6-phosphate ketol-isomerase (rxn01977_c), EC 5.1.3.15, 5.3.1.9
   D-glucose-6-phosphate <-> beta-D-Glucose 6-phosphate  (cytosol)
   Genes: 1590_._613_._peg_._838 or 1590_._613_._peg_._839

9. D-Glyceraldehyde-3-phosphate:NAD+ oxidoreductase(phosphorylating) (rxn00781_c), EC 1.2.1.12, 1.2.1.59
   NAD + Phosphate + Glyceraldehyde3-phosphate <-> NADH + H+ + 1,3-Bisphospho-D-glycerate  (cytosol)
   Genes: 1590_._613_._peg_._620

10. ATP:3-phospho-D-glycerate 1-phosphotransferase (rxn01100_c), EC 2.7.2.3
   ATP + 3-Phosphoglycerate <-> ADP + 1,3-Bisphospho-D-glycerate  (cytosol)
   Genes: 1590_._613_._peg_._619

11. GTP:oxaloacetate carboxy-lyase (adding GTP;phosphoenolpyruvate-forming) (rxn00305_c), EC 4.1.1.32
   Oxaloacetate + GTP -> CO2 + GDP + Phosphoenolpyruvate  (cytosol)
   Genes: 1590_._613_._peg_._419

12. (S)-Lactate:NAD+ oxidoreductase (rxn00499_c), EC 1.1.1.27
   NAD + L-Lactate <-> NADH + Pyruvate + H+  (cytosol)
   Genes: (1590_._613_._peg_._1328 or 1590_._613_._peg_._1559 or 1590_._613_._peg_._1988 or 1590_._613_._peg_._2053 or 1590_._613_._peg_._2269 or 1590_._613_._peg_._2270) or (1590_._613_._peg_._1328 or 1590_._613_._peg_._1559 or 1590_._613_._peg_._1988 or 1590_._613_._peg_._2053 or 1590_._613_._peg_._2269 or 1590_._613_._peg_._2270)

13. pyruvate:thiamin diphosphate acetaldehydetransferase (decarboxylating) (rxn00011_c), EC 1.2.4.1, 2.2.1.6, 4.1.1.1
   Pyruvate + TPP + H+ -> CO2 + 2-Hydroxyethyl-ThPP  (cytosol)
   Genes: 1590_._613_._peg_._2883 or (1590_._613_._peg_._2435 and 1590_._613_._peg_._2436)

14. 2-(alpha-Hydroxyethyl)thiamine diphosphate:lipoamide (rxn02342_c), EC 1.2.4.1
   Lipoamide + 2-Hydroxyethyl-ThPP <-> TPP + S-Acetyldihydrolipoamide  (cytosol)
   Genes: 1590_._613_._peg_._2435 and 1590_._613_._peg_._2436

15. acetyl-CoA:enzyme N6-(dihydrolipoyl)lysine S-acetyltransferase (rxn01871_c), EC 2.3.1.12
   Acetyl-CoA + Dihydrolipoamide <-> CoA + S-Acetyldihydrolipoamide  (cytosol)
   Genes: 1590_._613_._peg_._2433 or 1590_._613_._peg_._2434

16. D-glyceraldehyde-3-phosphate aldose-ketose-isomerase (rxn00747_c), EC 5.3.1.1
   Glyceraldehyde3-phosphate <-> Glycerone-phosphate  (cytosol)
   Genes: 1590_._613_._peg_._618

17. Arbutin 6-phosphate glucohydrolase (rxn03481_c), EC 3.2.1.86
   H2O + Arbutin-6P -> Quinol + beta-D-Glucose 6-phosphate  (cytosol)
   Genes: (1590_._613_._peg_._1028 or 1590_._613_._peg_._1365 or 1590_._613_._peg_._1970 or 1590_._613_._peg_._3076 or 1590_._613_._peg_._3077 or 1590_._613_._peg_._3385 or 1590_._613_._peg_._61 or 1590_._613_._peg_._62 or 1590_._613_._peg_._63 or 1590_._613_._peg_._76) or (1590_._613_._peg_._1028 or 1590_._613_._peg_._1365 or 1590_._613_._peg_._1970 or 1590_._613_._peg_._3076 or 1590_._613_._peg_._3077 or 1590_._613_._peg_._3385 or 1590_._613_._peg_._61 or 1590_._613_._peg_._62 or 1590_._613_._peg_._63 or 1590_._613_._peg_._76)

18. 2-Phospho-D-glycerate 2,3-phosphomutase (rxn01106_c), EC 5.4.2.1, 5.4.2.11, 5.4.2.12
   2-Phospho-D-glycerate <-> 3-Phosphoglycerate  (cytosol)
   Genes: 1590_._613_._peg_._1125 or 1590_._613_._peg_._691

19. Ethanol:NAD+ oxidoreductase (rxn00543_c), EC 1.1.1.1, 1.1.1.71
   NAD + Ethanol <-> NADH + H+ + Acetaldehyde  (cytosol)
   Genes: (1590_._613_._peg_._1583 or 1590_._613_._peg_._2517 or 1590_._613_._peg_._2938 or 1590_._613_._peg_._3337 or 1590_._613_._peg_._372) or (1590_._613_._peg_._1583 or 1590_._613_._peg_._2517 or 1590_._613_._peg_._2938 or 1590_._613_._peg_._3337 or 1590_._613_._peg_._372)

20. Acetaldehyde:NAD+ oxidoreductase (rxn00506_c), EC 1.2.1.3, 1.2.1.5
   H2O + NAD + Acetaldehyde -> NADH + Acetate + 2 H+  (cytosol)
   Genes: 1590_._613_._peg_._3002

21. alpha-D-Glucose 1-phosphate 1,6-phosphomutase (rxn00704_c), EC 5.4.2.2, 5.4.2.5
   Glucose-1-phosphate <-> D-glucose-6-phosphate  (cytosol)
   Genes: 1590_._613_._peg_._642 or (1590_._613_._peg_._2988 or 1590_._613_._peg_._3017)

22. D-glucose 1-epimerase (rxn01171_c), EC 5.1.3.3
   D-Glucose <-> beta-D-Glucose  (cytosol)
   Genes: 1590_._613_._peg_._101 or 1590_._613_._peg_._582